Pathway: Biosynthesis of various plant secondary metabolites - Aliivibrio fischeri ES114
KEGG pathway vfi00999
Organism: Aliivibrio fischeri ES114 (Prokaryotes > Bacteria > other Gammaproteobacteria > Aliivibrio)
Derived from the reference map by orthology, which does not show that the pathway is active here.
Class: Metabolism > Biosynthesis of other secondary metabolites

Reactions:
  L-Methionine => S-Adenosyl-L-methionine. Orthophosphate + Diphosphate + S-Adenosyl-L-methionine <=> ATP + L-Methionine + H2O (R00177, EC 2.5.1.6). Catalysed by S-adenosylmethionine synthetase: metK (VF_0439).
  3-Dehydroshikimate => 3,5-Dehydroshikimate. 3-Dehydroshikimate + NADP+ <=> 3,5-Dehydroshikimate + NADPH + H+ (R12885, EC 1.1.1.25). Catalysed by shikimate dehydrogenase: aroE (VF_2535).
